poh1_transposed_filled_constrained (YahyaFarooqi/AntiGEM): Membrane bioenergetics
Organism: Bacillus subtilis subsp. subtilis str. 168
3 reactions and 10 genes.
The model file names no subsystems; reactions are grouped by the subsystem or pathway that their identifiers have in BiGG, VMH, KEGG or MetaCyc, so a group may be only a fragment of its pathway.

1. Cytochrome c reductase  menaquinol 7 3 protons
   2 Ferricytochrome c C42H50FeN8O6S2 [cytosol] + H+ [cytosol] + Menaquinol 7 [cytosol] => 2 Ferrocytochrome c C42H50FeN8O6S2 [cytosol] + 3 H+ [extracellular space] + Menaquinone 7 [cytosol]
   Genes: qcrA and qcrB and qcrC
   MetaNetX MNXR138193

2. Cytochrome c oxidase  He   2, EC 1.9.3.1
   2 Ferrocytochrome c C42H50FeN8O6S2 [cytosol] + 6 H+ [cytosol] + 0.5 O2 [cytosol] => 2 Ferricytochrome c C42H50FeN8O6S2 [cytosol] + H2O [cytosol] + 4 H+ [extracellular space]
   Genes: ctaC and ctaD and ctaE and ctaF
   MetaNetX MNXR138190

3. NADH dehydrogenase  Menaquinone 7  no proton
   H+ + Menaquinone 7 + NADH => Menaquinol 7 + NAD+  (cytosol)
   Genes: yutJ or ndh or yumB
   Rhea 35562, 35559; MetaNetX MNXR101871